bacc_sp_cf (Porthmeus/MeMoMe): (05.2) Pentose Phosphate Pathway: Non-oxidative
Organism: an organism or community that the file does not name
11 reactions.

1. Deoxyribokinase, EC 2.7.1.15
   ADP + deoxyribose-5-phosphate <-> ATP + Thyminose  (cytosol)

2. 2-Deoxy-D-ribose-5-phosphate acetaldehyde-lyase, EC 4.1.2.4
   deoxyribose-5-phosphate <-> Acetaldehyde + Glyceraldehyde3-phosphate  (cytosol)

3. D-Fructose 6-phosphate:D-glyceraldehyde-3-phosphate glycolaldehyde, EC 2.2.1.1
   Glyceraldehyde3-phosphate + D-fructose-6-phosphate <-> D-Xylulose5-phosphate + D-Erythrose4-phosphate  (cytosol)

4. D-Ribulose-5-phosphate 3-epimerase, EC 5.1.3.1
   D-Ribulose5-phosphate <-> D-Xylulose5-phosphate  (cytosol)

5. Sedoheptulose-7-phosphate:D-glyceraldehyde-3-phosphate, EC 2.2.1.1
   Glyceraldehyde3-phosphate + Sedoheptulose7-phosphate <-> D-Xylulose5-phosphate + ribose-5-phosphate  (cytosol)

6. D-Ribose-5-phosphate ketol-isomerase, EC 5.3.1.6
   ribose-5-phosphate <-> D-Ribulose5-phosphate  (cytosol)

7. ATP:D-ribose-5-phosphate pyrophosphotransferase, EC 2.7.6.1
   ATP + ribose-5-phosphate <-> AMP + PRPP + H+  (cytosol)

8. ATP:D-ribose 5-phosphotransferase, EC 2.7.1.15
   ATP + D-Ribose <-> ADP + ribose-5-phosphate  (cytosol)

9. Sedoheptulose 1,7-bisphosphate D-glyceraldehyde-3-phosphate-lyase, EC 4.1.2.-, 4.1.2.13
   Sedoheptulose 1,7-bisphosphate <-> D-Erythrose4-phosphate + Glycerone-phosphate  (cytosol)

10. Sedoheptulose-7-phosphate:D-glyceraldehyde-3-phosphate, EC 2.2.1.2
   Glyceraldehyde3-phosphate + Sedoheptulose7-phosphate <-> D-fructose-6-phosphate + D-Erythrose4-phosphate  (cytosol)

11. ATP:Sedoheptulose 7-phosphate 1-phosphotransferase, EC 2.7.1.11
   ATP + Sedoheptulose7-phosphate -> ADP + Sedoheptulose 1,7-bisphosphate  (cytosol)